One subsystem of Path2Models BMID000000140217, a genome-scale metabolic model of Janthinobacterium sp. (strain Marseille): 23 reactions and 35 genes.
The model assigns no subsystems; reactions are grouped by the KEGG pathway of their KEGG reaction, so a group may be only a fragment of its pathway. Arrows are two-way because the pipeline did not curate directions.

1. UDP-glucose 4-epimerase, EC 5.1.3.2
   UDP-D-glucose(2-) <-> UDP-alpha-D-galactose  (intracellular)
   Genes: mma_0644 or mma_2275 or mma_2277 or MetaCyc_GJ8U_661_MONOMER or MetaCyc_GJ8U_2316_MONOMER or MetaCyc_GJ8U_2318_MONOMER

2. UDP-N-acetyl-D-glucosamine 2-epimerase, EC 3.2.1.-, 3.2.1.183, 5.1.3.14
   H2O + UDP-N-acetyl-alpha-D-glucosamine(2-) <-> H(+) + UDP + N-acetyl-alpha-D-mannosamine  (intracellular)
   Genes: mma_2257 or mma_2283 or mma_2625

3. UDP-N-acetyl-D-glucosamine 2-epimerase, EC 5.1.3.14
   UDP-N-acetyl-alpha-D-glucosamine(2-) <-> UDP-N-acetyl-alpha-D-mannosamine  (intracellular)
   Genes: mma_2257 or mma_2283 or mma_2625 or MetaCyc_GJ8U_2298_MONOMER or MetaCyc_GJ8U_2324_MONOMER or MetaCyc_GJ8U_2669_MONOMER

4. UDP-N-acetyl-D-mannosamine:NAD+ 1-oxidoreductase, EC 1.1.1.336
   H2O + 2 NAD(+) + UDP-N-acetyl-alpha-D-mannosamine <-> 3 H(+) + 2 NADH(2-) + UDP-N-acetyl-alpha-D-mannosaminouronate  (intracellular)
   Genes: mma_2282

5. UDP-N-acetylmuramate:NADP+ oxidoreductase, EC 1.1.1.158
   H(+) + NADH(2-) + UDP-N-acetyl-3-O-(1-carboxylatovinyl)-alpha-D-glucosamine <-> UDP-N-acetyl-alpha-D-muramate + NAD(+)  (intracellular)
   Genes: mma_0841

6. CDP-4-dehydro-3,6-dideoxy-D-glucose:NAD+ 3-oxydoreductase, EC 1.17.1.1
   H(+) + NADH(2-) + CDP-4-dehydro-6-deoxy-D-glucose(2-) <-> CDP-4-dehydro-3,6-dideoxy-D-glucose(2-) + H2O + NAD(+)  (intracellular)
   Genes: mma_0684

7. CDP-4-dehydro-3,6-dideoxy-D-glucose:NADP+ 3-oxydoreductase, EC 1.17.1.1
   H(+) + CDP-4-dehydro-6-deoxy-D-glucose(2-) + NADPH <-> CDP-4-dehydro-3,6-dideoxy-D-glucose(2-) + H2O + NADP(+)  (intracellular)
   Genes: mma_0684

8. UDP-N-acetylmuramate:NADP+ oxidoreductase, EC 1.1.1.158
   H(+) + UDP-N-acetyl-3-O-(1-carboxylatovinyl)-alpha-D-glucosamine + NADPH <-> NADP(+) + UDP-N-acetyl-alpha-D-muramate  (intracellular)
   Genes: mma_0841 or MetaCyc_GJ8U_858_MONOMER

9. Phosphoenolpyruvate:UDP-N-acetyl-D-glucosamine 1-carboxyvinyl-transferase, EC 2.5.1.7
   UDP-N-acetyl-alpha-D-glucosamine(2-) + phosphoenolpyruvate <-> UDP-N-acetyl-3-O-(1-carboxylatovinyl)-alpha-D-glucosamine + phosphate  (intracellular)
   Genes: mma_3290 or MetaCyc_GJ8U_3337_MONOMER

10. chitobiose N-acetylglucosaminohydrolase, EC 3.2.1.52
   N,N'-diacetylchitobiose + H2O <-> 2 N-acetyl-D-glucosamine  (intracellular)
   Genes: mma_1375 or MetaCyc_GJ8U_1401_MONOMER

11. N-acetylmuramate 6-phosphate hydro-lyase (N-acetyl-D-glucosamine 6-phosphate forming), EC 4.2.1.126
   (R)-lactate + N-acetyl-D-glucosamine 6-phosphate <-> N-acetyl-beta-muramate 6-phosphate + H2O  (intracellular)

12. alpha-D-Glucose 6-phosphate ketol-isomerase, EC 5.3.1.9
   beta-D-fructofuranose 6-phosphate(2-) <-> alpha-D-glucose 6-phosphate(2-)  (intracellular)
   Genes: mma_2312 or MetaCyc_GJ8U_2353_MONOMER

13. alpha-D-Glucose 1-phosphate 1,6-phosphomutase, EC 5.4.2.10, 5.4.2.2, 5.4.2.5, 5.4.2.6, 5.4.2.8
   alpha-D-glucose 6-phosphate(2-) <-> alpha-D-glucose 1-phosphate(2-)  (intracellular)
   Genes: mma_2943 or MetaCyc_GJ8U_2276_MONOMER or MetaCyc_GJ8U_2988_MONOMER

14. UTP:alpha-D-glucose-1-phosphate uridylyltransferase, EC 2.7.7.9
   H(+) + diphosphate(3-) + UDP-D-glucose(2-) <-> H(+) + UTP (3-) + alpha-D-glucose 1-phosphate(2-)  (intracellular)
   Genes: mma_2064 or MetaCyc_GJ8U_2101_MONOMER

15. UTP:N-acetyl-alpha-D-glucosamine-1-phosphate uridylyltransferase, EC 2.7.7.23
   H(+) + diphosphate(3-) + UDP-N-acetyl-alpha-D-glucosamine(2-) <-> H(+) + UTP (3-) + N-acetyl-alpha-D-glucosamine 1-phosphate(2-)  (intracellular)
   Genes: mma_3441

16. Acetyl-CoA:D-glucosamine-1-phosphate N-acetyltransferase, EC 2.3.1.157
   H(+) + CoA + N-acetyl-alpha-D-glucosamine 1-phosphate(2-) <-> acetyl-CoA(4-) + alpha-D-glucosamine 1-phosphate(1-)  (intracellular)
   Genes: mma_3441

17. D-Glucosamine 1-phosphate 1,6-phosphomutase, EC 5.4.2.10, 5.4.2.2
   alpha-D-glucosamine 1-phosphate(1-) <-> 2-ammonio-2-deoxy-D-glucopyranose 6-phosphate(1-)  (intracellular)
   Genes: mma_2235

18. L-glutamine:D-fructose-6-phosphate isomerase (deaminating), EC 2.6.1.16
   L-glutamine zwitterion + beta-D-fructofuranose 6-phosphate(2-) <-> 2-ammonio-2-deoxy-D-glucopyranose 6-phosphate(1-) + L-glutamate  (intracellular)
   Genes: mma_3443 or MetaCyc_GJ8U_3494_MONOMER

19. D-glucosamine-6-phosphate aminohydrolase (ketol isomerizing), EC 3.5.99.6
   H2O + 2-ammonio-2-deoxy-D-glucopyranose 6-phosphate(1-) <-> NH4(+) + beta-D-fructofuranose 6-phosphate(2-)  (intracellular)
   Genes: mma_3443

20. D-mannose-6-phosphate aldose-ketose-isomerase, EC 5.3.1.8
   beta-D-fructofuranose 6-phosphate(2-) <-> D-mannopyranose 6-phosphate(2-)  (intracellular)
   Genes: mma_0646

21. D-mannose 6-phosphate 1,6-phosphomutase, EC 5.4.2.8
   alpha-D-mannose 1-phosphate(2-) <-> D-mannopyranose 6-phosphate(2-)  (intracellular)
   Genes: mma_2943

22. GTP:alpha-D-mannose-1-phosphate guanylyltransferase, EC 2.7.7.13
   H(+) + GTP + alpha-D-mannose 1-phosphate(2-) <-> diphosphate(3-) + GDP-alpha-D-mannose  (intracellular)
   Genes: mma_0645 or mma_0646 or MetaCyc_GJ8U_662_MONOMER

23. GDP:D-mannose-1-phosphate guanylyltransferase, EC 2.7.7.22
   H(+) + GDP-alpha-D-mannose + phosphate <-> H(+) + GDP(2-) + alpha-D-mannose 1-phosphate(2-)  (intracellular)
   Genes: mma_0645 or mma_0646 or MetaCyc_GJ8U_663_MONOMER

Subsystem: Amino sugar and nucleotide sugar metabolism